One subsystem of KBase model GCF_000219805.1, a genome-scale metabolic model of Weissella koreensis KACC 15510: 5 reactions.
The model file names no subsystems; reactions are grouped by the subsystem or pathway that their identifiers have in BiGG, VMH, KEGG or MetaCyc, so a group may be only a fragment of its pathway.

1. rxn03012, EC 3.5.99.-
   L-2-Amino-6-oxopimelate → H2O + H+ + tetrahydrodipicolinate  (cytosol)

2. meso-2,6-diaminoheptanedioate carboxy-lyase (L-lysine-forming), EC 4.1.1.20
   H+ + meso-2,6-Diaminopimelate → CO2 + L-Lysine  (cytosol)

3. UDP-N-acetylmuramoyl-L-alanyl-D-glutamate:(L)-meso-2,6-diaminoheptanedioate gamma-ligase (ADP-forming), EC 6.3.2.13
   ATP + meso-2,6-Diaminopimelate + UDP-N-acetylmuramoyl-L-alanyl-D-glutamate → ADP + Phosphate + H+ + UDP-N-acetylmuramoyl-L-alanyl-D-gamma-glutamyl-meso-2-6-diaminopimelate  (cytosol)

4. UDP-N-acetylmuramoyl-L-alanyl-D-glutamyl-meso-2,6-diaminoheptanedioate:D-alanyl-D-alanine ligase(ADP-forming), EC 6.3.2.10, 6.3.2.15
   ATP + Ala-Ala + UDP-N-acetylmuramoyl-L-alanyl-D-gamma-glutamyl-meso-2-6-diaminopimelate → ADP + Phosphate + H+ + UDP-N-acetylmuramoyl-L-alanyl-D-glutamyl-6-carboxy-L-lysyl-D-alanyl- D-alanine  (cytosol)

5. 2,3,4,5-Tetrahydrodipicolinate:NADP+ oxidoreductase, EC 1.3.1.26
   NADPH + H+ + Dihydrodipicolinate → NADP + tetrahydrodipicolinate  (cytosol)

Subsystem: Lysine biosynthesis